Model Exported from COBRA Toolbox (emilpaulitz/PCM): MetaCyc:L-isoleucine degradation I
Organism: an organism or community that the file does not name
4 reactions and 14 genes.

reaction | equation | compartment | EC | gene rule | PMID
R02199: L-Isoleucine:2-oxoglutarate aminotransferase | alpha-Ketoglutarate, 2-Oxoglutarate + H+, proton + L-Isoleucine <=> Glutamate + (S)-3-Methyl-2-oxopentanoic acid | chloroplast | 2.6.1.42 | TAV2_LOCUS15930 or lcl_OU466858.1_prot_CAH2043290.1_157 or lcl_OU466861.1_prot_CAH2064607.1_1090 | -
R03171: (S)-3-methyl-2-oxopentanoate:NAD+ 2-oxidoreductase (CoA-methylbutanoylating) | Nicotinamide adenine dinucleotide + Coenzyme A + 3 H+, proton + (S)-3-Methyl-2-oxopentanoic acid <=> Nicotinamide adenine dinucleotide - reduced + CO2, carbon dioxide + (S)-2-Methylbutanoyl-CoA | chloroplast | 1.2.1.25 | lcl_OU466859.2_prot_CAH2052076.1_702 or rbcL_GeneID:32282155_ribulose | -
R04204: (2S,3S)-3-hydroxy-2-methylbutanoyl-CoA hydro-liase | (2S,3S)-3-Hydroxy-2-methylbutanoyl-CoA <=> H2O, water + 2-Methylbut-2-enoyl-CoA | chloroplast | 4.2.1.17 | Naga_100220g12 or Naga_100034g21 or Naga_100466g3 or Naga_100113g7 or Naga_100196g7 or Naga_100268g10 or Naga_100001g38 or Naga_100006g36 or Naga_100006g32 | -
R00927: acetyl-CoA:propanoyl-CoA 2-C-acetyltransferase; | [FA0705] CoA 2:0 [Acetyl coenzyme A] + Propanoyl-CoA <=> Coenzyme A + 2-Methylacetoacetyl-CoA | chloroplast | 2.3.1.16, 2.3.1.9 | - | -

Genes: TAV2_LOCUS15930, lcl_OU466858.1_prot_CAH2043290.1_157, lcl_OU466861.1_prot_CAH2064607.1_1090, lcl_OU466859.2_prot_CAH2052076.1_702, rbcL_GeneID:32282155_ribulose, Naga_100220g12, Naga_100034g21, Naga_100466g3, Naga_100113g7, Naga_100196g7, Naga_100268g10, Naga_100001g38, Naga_100006g36, Naga_100006g32